Nitrogen metabolism in Arcobacter nitrofigilis DSM 7299
Subsystem of KBase model GCF_000092245.1, a genome-scale metabolic model of Arcobacter nitrofigilis DSM 7299. It holds 6 reactions and 10 genes.
The model file names no subsystems; reactions are grouped by the subsystem or pathway that their identifiers have in BiGG, VMH, KEGG or MetaCyc, so a group may be only a fragment of its pathway.

reaction | equation | compartment | EC | gene rule | PMID
ammonium-hydroxide:NADP+ oxidoreductase | 3 NADH + 5 H+ + Nitrite → 2 H2O + 3 NAD + NH3 | cytosol | 1.6.6.-, 1.7.1.15, 1.7.1.4 | ARNIT_RS01995 and ARNIT_RS02030 and ARNIT_RS02000 | -
carbonate hydro-lyase (carbon-dioxide-forming) | H+ + H2CO3 ⇌ H2O + CO2 | cytosol | 4.2.1.1 | ARNIT_RS01820 and ARNIT_RS14175 and ARNIT_RS01380 | -
reduced ferredoxin:dinitrogen oxidoreductase (ATP-hydrolysing) | 16 H2O + 16 ATP + N2 + 8 Reducedferredoxin ⇌ 16 ADP + 16 Phosphate + 2 NH3 + 6 H+ + 8 Oxidizedferredoxin + H2 | cytosol | 1.18.6.1 | ARNIT_RS00235 or ARNIT_RS00230 or ARNIT_RS00245 | -
Nitrite reductase (NAD(P)H) | 3 NADPH + 5 H+ + Nitrite → 2 H2O + 3 NADP + NH3 | cytosol | 1.7.1.4 | ARNIT_RS02000 or ARNIT_RS01995 | -
Cyanate C-N-lyase | H+ + H2CO3 + Cyanate ⇌ CO2 + Carbamate | cytosol | 4.2.1.104 | ARNIT_RS02010 | -
carbamate hydro-lyase | 2 H+ + Carbamate ⇌ CO2 + NH3 | cytosol | 3.5.1.110, 4.2.1.104 | ARNIT_RS02010 | -

Genes: ARNIT_RS01995, ARNIT_RS02030, ARNIT_RS02000, ARNIT_RS02010, ARNIT_RS01820, ARNIT_RS14175, ARNIT_RS01380, ARNIT_RS00235, ARNIT_RS00230, ARNIT_RS00245